FATTY ACID METABOLISM in an organism or community that the file does not name (part 8 of 8)
Subsystem of reduced_model_S29 (LewisLabUCSD/iCHO3K), a genome-scale metabolic model of an organism or community that the file does not name. It holds 1270 reactions and 128 genes.

1119. Enoyl Coenzyme A Hydratase
   9 h2o + 9 coenzyme a + 9 nicotinamide adenine dinucleotide + 6 flavin adenine dinucleotide oxidized + 5z,8z,11z-eicosatrienoyl coenzyme a → 10 acetyl-coa + 9 proton + 9 nicotinamide adenine dinucleotide - reduced + 6 flavin adenine dinucleotide reduced  (mitochondrion)
   Genes: Hsd17b10 or Acadvl or Acadl or Acadm or Echs1 or Hadhb or Acaa2 or Acad9

1120. Enoyl Coenzyme A Hydratase
   10 h2o + 10 coenzyme a + 10 nicotinamide adenine dinucleotide + 9 flavin adenine dinucleotide oxidized + 11z-docosenoyl coenzyme a → 11 acetyl-coa + 10 proton + 10 nicotinamide adenine dinucleotide - reduced + 9 flavin adenine dinucleotide reduced  (mitochondrion)
   Genes: Hsd17b10 or Acadvl or Acadl or Acadm or Echs1 or Hadhb or Acaa2 or Acad9

1121. Enoyl Coenzyme A Hydratase
   9 h2o + 9 coenzyme a + 9 nicotinamide adenine dinucleotide + 7 flavin adenine dinucleotide oxidized + (11z,14z)-icosadienoyl coenzyme a → 10 acetyl-coa + 9 proton + 9 nicotinamide adenine dinucleotide - reduced + 7 flavin adenine dinucleotide reduced  (mitochondrion)
   Genes: Hsd17b10 or Acadvl or Acadl or Acadm or Echs1 or Hadhb or Acaa2 or Acad9

1122. Enoyl Coenzyme A Hydratase
   10 h2o + 10 coenzyme a + 10 nicotinamide adenine dinucleotide + 8 flavin adenine dinucleotide oxidized + 13z,16z-docosadienoyl coenzyme a → 11 acetyl-coa + 10 proton + 10 nicotinamide adenine dinucleotide - reduced + 8 flavin adenine dinucleotide reduced  (mitochondrion)
   Genes: Hsd17b10 or Acadvl or Acadl or Acadm or Echs1 or Hadhb or Acaa2 or Acad9

1123. Enoyl Coenzyme A Hydratase
   10 h2o + 10 coenzyme a + 10 nicotinamide adenine dinucleotide + 7 flavin adenine dinucleotide oxidized + 10z,13z,16z-docosatrienoyl coenzyme a → 11 acetyl-coa + 10 proton + 10 nicotinamide adenine dinucleotide - reduced + 7 flavin adenine dinucleotide reduced  (mitochondrion)
   Genes: Hsd17b10 or Acadvl or Acadl or Acadm or Echs1 or Hadhb or Acaa2 or Acad9

1124. Enoyl Coenzyme A Hydratase
   9 h2o + 9 coenzyme a + 9 nicotinamide adenine dinucleotide + 6 flavin adenine dinucleotide oxidized + 11z,14z,17z-eicosatrienoyl coenzyme a → 10 acetyl-coa + 9 proton + 9 nicotinamide adenine dinucleotide - reduced + 6 flavin adenine dinucleotide reduced  (mitochondrion)
   Genes: Hsd17b10 or Acadvl or Acadl or Acadm or Echs1 or Hadhb or Acaa2 or Acad9

1125. Enoyl Coenzyme A Hydratase
   10 h2o + 10 coenzyme a + 10 nicotinamide adenine dinucleotide + 7 flavin adenine dinucleotide oxidized + 13z,16z,19z-docosatrienoyl coenzyme a → 11 acetyl-coa + 10 proton + 10 nicotinamide adenine dinucleotide - reduced + 7 flavin adenine dinucleotide reduced  (mitochondrion)
   Genes: Hsd17b10 or Acadvl or Acadl or Acadm or Echs1 or Hadhb or Acaa2 or Acad9

1126. Enoyl Coenzyme A Hydratase
   10 h2o + 10 coenzyme a + 10 nicotinamide adenine dinucleotide + 6 flavin adenine dinucleotide oxidized + 10z,13z,16z,19z-docosatetraenoyl coenzyme a → 11 acetyl-coa + 10 proton + 10 nicotinamide adenine dinucleotide - reduced + 6 flavin adenine dinucleotide reduced  (mitochondrion)
   Genes: Hsd17b10 or Acadvl or Acadl or Acadm or Echs1 or Hadhb or Acaa2 or Acad9

1127. lipase, extracellular
   h2o + Diacylglycerol → proton + rtotal c + monoacylglycerol 2  (extracellular space)
   Genes: Lipe

1128. Acylglycerol Lipase, extracellular
   h2o + monoacylglycerol 2 → proton + glycerol + r total 2 position  (extracellular space)
   Genes: Lipe

1129. EC:6.2.1.3
   coenzyme a + atp c10h12n5o13p3 + octadecenoate (n-c18:1) → amp c10h12n5o7p + diphosphate + 9-octadecenoyl-coa; cis-9-octadecenoyl-coa  (endoplasmic reticulum)
   Genes: LOC100773414 or Slc27a6 or Slc27a3 or Slc27a4 or Acsl1 or Slc27a2 or Acsl3

1130. fatty-acyl-CoA elongase (n-C20:1CoA)
   proton + 9-octadecenoyl-coa; cis-9-octadecenoyl-coa + malonyl-coa → co2 + coenzyme a + (11Z)-3-oxoicosa-11-enoyl-CoA  (endoplasmic reticulum)
   Genes: Elovl5 or LOC100763438

1131. Hydroxysteroid 17-Beta Dehydrogenase 2 (n-C20:1CoA)
   proton + nicotinamide adenine dinucleotide phosphate - reduced + (11Z)-3-oxoicosa-11-enoyl-CoA ⇌ nicotinamide adenine dinucleotide phosphate + 3(s)-hydroxy-11-cis-eicosenoyl-coa  (endoplasmic reticulum)

1132. Hydroxy-Acyl-CoA Dehydrogenase (n-C20:1CoA)
   3(s)-hydroxy-11-cis-eicosenoyl-coa ⇌ h2o + trans,cis-2,11-eicosadienoyl-coa  (endoplasmic reticulum)
   Genes: Ehhadh

1133. Trans-2,3-Enoyl-CoA Reductase (n-C20:1CoA)
   proton + nicotinamide adenine dinucleotide phosphate - reduced + trans,cis-2,11-eicosadienoyl-coa ⇌ nicotinamide adenine dinucleotide phosphate + cis-13-eicosenoyl-coa  (endoplasmic reticulum)
   Genes: Tecr or Tecrl

1134. fatty-acyl-CoA elongase (n-C22:1CoA)
   proton + malonyl-coa + cis-13-eicosenoyl-coa → co2 + coenzyme a + 3-oxo-13cis-docosenoyl-coa  (endoplasmic reticulum)
   Genes: Elovl1 or Elovl7 or Elovl5 or Elovl4 or Elovl3 or Elovl2 or LOC100763438

1135. transport into the mitochondria from cytosol (carnitine)
   propionyl-carnitine [cytosol] → propionyl-carnitine [mitochondrion]
   Genes: Slc25a20

1136. Phytanoyl-CoA dioxygenase, peroxisomal, EC 1.14.11.18
   o2 + 2-oxoglutarate + phytanoyl-coa(4-) → co2 + succinate + 2-hydroxyphytanoyl-coa  (peroxisome)
   Genes: Phyh

1137. 2-Hydroxyphytanoyl Coenzyme A Lyase, EC 4.1.2
   2-hydroxyphytanoyl-coa → formyl-coa(4-) + pristanal c  (peroxisome)
   Genes: Hacl1

1138. aldehyde dehydrogenase (pristanal, NAD)
   h2o + nicotinamide adenine dinucleotide + pristanal c ⇌ 2 proton + nicotinamide adenine dinucleotide - reduced + pristanic acid  (peroxisome)

1139. RE0578
   h2o + docosanoyl coenzyme a ⇌ coenzyme a + proton + behenate, docosanoate  (mitochondrion)
   Genes: LOC100772859 or Acot7

1140. Alpha-Methylacyl Coenzyme A Racemase
   25(s)-trihydroxycoprostanoyl coenzyme a ⇌ (25r)-3alpha,7alpha,12alpha-trihydroxy-5beta-cholestan-26-oyl coenzyme a  (mitochondrion)
   Genes: LOC100758278

1141. Alpha-Methylacyl Coenzyme A Racemase
   25(s)-trihydroxycoprostanoyl coenzyme a ⇌ 3alpha,7alpha,12alpha-trihydroxy-5beta-cholestanoyl-coa  (peroxisome)
   Genes: LOC100758278

1142. 3-hydroxyacyl-CoA dehydratase (n-6,C20:3)
   h2o + (2E,8Z,11Z,14Z)-icosatetraenoyl-CoA(4-) ⇌ 3(s)-hydroxy-dihomo-gama-linolenoyl coenzyme a  (peroxisome)
   Genes: Ehhadh

1143. 3-hydroxyacyl-CoA dehydrogenase (n-6,C20:3)
   nicotinamide adenine dinucleotide + 3(s)-hydroxy-dihomo-gama-linolenoyl coenzyme a → proton + nicotinamide adenine dinucleotide - reduced + 3-oxo-dihomo-gama-linolenoyl-coa  (peroxisome)
   Genes: Hsd17b4 or Ehhadh

1144. acetyl-CoA C-acyltransferase (n-6,C20:3)
   coenzyme a + 3-oxo-dihomo-gama-linolenoyl-coa → acetyl-coa + gamma-linolenoyl-coa  (peroxisome)
   Genes: LOC100754813 or LOC100753943 or Scp2

1145. acyl-CoA oxidase (n-6,C18:3)
   o2 + gamma-linolenoyl-coa → hydrogen peroxide + (2Z,6Z,9Z,12Z)-octadecatetraenoyl-CoA  (peroxisome)
   Genes: Acox1

1146. peroxisomal acyl-CoA thioesterase (C18:31)
   h2o + gamma-linolenoyl-coa → proton + coenzyme a + gamma-linolenate  (peroxisome)
   Genes: Them5 or LOC100773433

1147. fatty-acid--CoA ligase (n-C18:31)
   coenzyme a + atp c10h12n5o13p3 + gamma-linolenate → diphosphate + amp c10h12n5o7p + gamma-linolenoyl-coa  (peroxisome)
   Genes: Acsl1 or Acsl3 or Acsl4 or Acsl5 or Acsl6 or Acsbg1 or Acsbg2 or LOC100773414

1148. Enoyl Coenzyme A Hydratase
   h2o + trans-2-cis-8-tetradecadienoyl coenzyme a ⇌ (3s)-3-hydroxy-cis-8-tetradecenoyl coenzyme a  (mitochondrion)
   Genes: Echs1 or Hadha or Ehhadh

1149. 3-Hydroxyacyl Coenzyme A Dehydrogenase
   nicotinamide adenine dinucleotide + (3s)-3-hydroxy-cis-8-tetradecenoyl coenzyme a ⇌ proton + nicotinamide adenine dinucleotide - reduced + 3-oxo-cis-8-tetradecenoyl coenzyme a  (mitochondrion)
   Genes: Hadha or Ehhadh or Hadh or Hsd17b10 or Hadhb

1150. Long-Chain-Fatty-Acid- Coenzyme A Ligase
   coenzyme a + atp c10h12n5o13p3 + alpha-linolenic acid, c18:3, n-3 ⇌ amp c10h12n5o7p + diphosphate + (9Z,12Z,15Z-Octadecatrienoyl) coenzyme A  (endoplasmic reticulum)
   Genes: Slc27a2 or Acsl3

1151. Long-Chain-Fatty-Acid- Coenzyme A Ligase
   coenzyme a + 5,8,11,14,17-eicosapentenoic acid + atp c10h12n5o13p3 ⇌ amp c10h12n5o7p + timnodonyl coenzyme a + diphosphate  (endoplasmic reticulum)
   Genes: Acsl3

1152. fatty-acyl-CoA elongase (n-C22:5CoA)
   proton + timnodonyl coenzyme a + malonyl-coa → co2 + coenzyme a + 3-oxo-docosa-7,10,13,16,19-all-cis-pentaenoyl-coa  (endoplasmic reticulum)
   Genes: Elovl5 or Elovl2

1153. Hydroxysteroid 17-Beta Dehydrogenase 2 (n-C22:5CoA)
   proton + nicotinamide adenine dinucleotide phosphate - reduced + 3-oxo-docosa-7,10,13,16,19-all-cis-pentaenoyl-coa ⇌ nicotinamide adenine dinucleotide phosphate + 3(s)-hydroxy-docosa-7,10,13,16,19-all-cis-pentaenoyl-coa  (endoplasmic reticulum)
   Genes: Hsd17b12

1154. Hydroxy-Acyl-CoA Dehydrogenase (n-C22:5CoA)
   3(s)-hydroxy-docosa-7,10,13,16,19-all-cis-pentaenoyl-coa ⇌ h2o + 2-trans-7,10,13,16,19-all-cis-docosahexaenoyl-coa  (endoplasmic reticulum)
   Genes: Hacd3 or Hacd2 or Hacd1 or Hacd4

1155. Acyl Coenzyme A Oxidase
   o2 + 25(s)-trihydroxycoprostanoyl coenzyme a → hydrogen peroxide + 3alpha,7alpha,12alpha-trihydroxy-5beta-cholest-24-enoyl coenzyme a  (mitochondrion)
   Genes: Acox1

1156. Acyl Coenzyme A Oxidase
   o2 + 25(s)-trihydroxycoprostanoyl coenzyme a → hydrogen peroxide + 3alpha,7alpha,12alpha-trihydroxy-5beta-cholest-24-enoyl-coa  (peroxisome)
   Genes: Acox3 or Acox1

1157. Palmitate:CoA ligase (AMP-forming) Fatty acid metabolism EC:6.2.1.3
   coenzyme a + atp c10h12n5o13p3 + hexadecanoate (n-c16:0) → amp c10h12n5o7p + diphosphate + palmitoyl-coa (n-c16:0coa)  (endoplasmic reticulum)
   Genes: Acsl4 or Acsl3 or Acsbg2 or Slc27a2 or Acsl1 or Acsl6 or Acsl5

1158. fatty-acyl-CoA elongase (n-C18:0CoA), EC 2.3.1.199
   proton + palmitoyl-coa (n-c16:0coa) + malonyl-coa → co2 + coenzyme a + 3-oxooctadecanoyl-coa(4-)  (endoplasmic reticulum)
   Genes: Elovl1 or Elovl7 or Elovl3 or Elovl4

1159. Hydroxysteroid 17-Beta Dehydrogenase 2 (n-C18:0CoA), EC 1.1.1.211, 1.1.1.330
   proton + nicotinamide adenine dinucleotide phosphate - reduced + 3-oxooctadecanoyl-coa(4-) ⇌ nicotinamide adenine dinucleotide phosphate + 3-hydroxyoctadecanoyl-coa(4-)  (endoplasmic reticulum)
   Genes: Hsd17b2 or Hsd17b12

1160. Hydroxy-Acyl-CoA Dehydrogenase (n-C18:0CoA)
   3-hydroxyoctadecanoyl-coa(4-) ⇌ h2o + trans-octadec-2-enoyl-coa  (endoplasmic reticulum)
   Genes: Hacd2 or Hacd1

1161. (5-Glutamyl)-peptide:amino-acid 5-glutamyltransferase Arachidonic acid metabolism EC:2.3.2.2, EC 3.4.19.14
   h2o + leukotriene c4 er ⇌ l-glutamate(1-) + leukotriene d4 er  (cytosol)
   Genes: Ggt5 or Ggt1

1162. 3-hydroxyacyl-CoA dehydrogenase (n-C10:0)
   nicotinamide adenine dinucleotide + (s)-3-hydroxydecanoyl-coa → proton + nicotinamide adenine dinucleotide - reduced + 3-oxodecanoyl-coa  (mitochondrion)
   Genes: Hadha or Ehhadh or Hadh or Hsd17b10 or Hadhb

1163. acetyl-CoA C-acyltransferase (n-C10:0)
   coenzyme a + 3-oxodecanoyl-coa → acetyl-coa + octanoyl-coa (n-c8:0coa)  (mitochondrion)
   Genes: Acaa2 or Hadhb or Scp2

1164. EC:6.2.1.3
   coenzyme a + atp c10h12n5o13p3 + hexadecenoate (n-c16:1) → amp c10h12n5o7p + diphosphate + trans-hexadec-2-enoyl-coa  (endoplasmic reticulum)
   Genes: Acsl4 or Acsl3 or Acsbg2 or Slc27a2 or Acsl1 or Acsl6 or Acsl5

1165. Long-Chain-Fatty-Acid---Coa Ligase
   8 proton + coenzyme a + stearidonic acid c18:4, n-3 + atp c10h12n5o13p3 → amp c10h12n5o7p + diphosphate + stearoyl-coa (n-c18:0coa)  (endoplasmic reticulum)
   Genes: Slc27a1 or Slc27a4 or Acsl4 or Acsl3 or Acsbg2 or Slc27a2 or Acsl1 or Acsl6 or Acsl5 or Acsbg1 or Slc27a3

1166. EC:6.2.1.3
   coenzyme a + atp c10h12n5o13p3 + octadecenoate (n-c18:1) → amp c10h12n5o7p + diphosphate + octadecenoyl-coa (n-c18:1coa)  (endoplasmic reticulum)
   Genes: Acsl4 or Acsl3 or Acsbg2 or Slc27a2 or Acsl1 or Acsl6 or Acsl5

1167. RE3224
   proton + octadecenoyl-coa (n-c18:1coa) + malonyl-coa → co2 + coenzyme a + (11Z)-3-oxoicosa-11-enoyl-CoA  (endoplasmic reticulum)
   Genes: LOC100763438 or Elovl5

1168. RE3244
   proton + nicotinamide adenine dinucleotide phosphate - reduced + (2E,9Z)-octadecadienoyl-CoA(4-) ⇌ nicotinamide adenine dinucleotide phosphate + octadecenoyl-coa (n-c18:1coa)  (endoplasmic reticulum)
   Genes: Tecr

1169. EC:6.2.1.3
   coenzyme a + atp c10h12n5o13p3 + Linoleic Acid → amp c10h12n5o7p + diphosphate + linoleic coenzyme a  (endoplasmic reticulum)
   Genes: Acsl4 or Acsl3 or Acsbg2 or Slc27a2 or Acsl1 or Acsl6 or Acsl5

1170. RE3161R
   proton + linoleic coenzyme a + malonyl-coa → co2 + coenzyme a + 3-oxoeicosa-cis,cis-11,14-dienoyl coenzyme a  (endoplasmic reticulum)
   Genes: Elovl1 or Elovl2 or Elovl3 or Elovl4 or Elovl5 or LOC100763438 or Elovl7

1171. RE3162R
   proton + nicotinamide adenine dinucleotide phosphate - reduced + 3-oxoeicosa-cis,cis-11,14-dienoyl coenzyme a ⇌ nicotinamide adenine dinucleotide phosphate + (3s)-hydroxy-eicosa-cis,cis-11,14-dienoyl coenzyme a  (endoplasmic reticulum)
   Genes: Tecr

1172. RE3163R
   (3s)-hydroxy-eicosa-cis,cis-11,14-dienoyl coenzyme a ⇌ h2o + trans,cis,cis-2,11,14-eicosatrienoyl coenzyme a  (endoplasmic reticulum)
   Genes: Ehhadh

1173. linoleoyl-CoA:L-carnitine O-linoleoyltransferase
   l-carnitine + linoleic coenzyme a ⇌ coenzyme a + linoleyl carnitine  (endoplasmic reticulum)
   Genes: Cpt1a and Cpt2

1174. EC:6.2.1.3
   coenzyme a + atp c10h12n5o13p3 + alpha-linolenic acid, c18:3, n-3 → amp c10h12n5o7p + diphosphate + gamma-linolenoyl-coa  (endoplasmic reticulum)
   Genes: Acsl4 or Acsl3 or Acsbg2 or Slc27a2 or Acsl1 or Acsl6 or Acsl5

1175. fatty-acyl-CoA elongase (n-C20:31CoA)
   proton + gamma-linolenoyl-coa + malonyl-coa → co2 + coenzyme a + 3-oxo-dihomo-gama-linolenoyl-coa  (endoplasmic reticulum)
   Genes: Elovl7 or Elovl5

1176. Hydroxysteroid 17-Beta Dehydrogenase 2 (n-C20:31CoA)
   proton + nicotinamide adenine dinucleotide phosphate - reduced + 3-oxo-dihomo-gama-linolenoyl-coa ⇌ nicotinamide adenine dinucleotide phosphate + 3(s)-hydroxy-dihomo-gama-linolenoyl coenzyme a  (endoplasmic reticulum)
   Genes: Hsd17b12

1177. Hydroxy-Acyl-CoA Dehydrogenase (n-C20:31CoA)
   3(s)-hydroxy-dihomo-gama-linolenoyl coenzyme a ⇌ h2o + (2E,8Z,11Z,14Z)-icosatetraenoyl-CoA(4-)  (endoplasmic reticulum)
   Genes: Hacd3 or Hacd2 or Hacd1 or Hacd4

1178. EC:6.2.1.3
   coenzyme a + atp c10h12n5o13p3 + gamma-linolenic acid → amp c10h12n5o7p + diphosphate + gamma-linolenoyl-coa  (endoplasmic reticulum)
   Genes: Acsl4 or Acsl3 or Acsbg2 or Slc27a2 or Acsl1 or Acsl6 or Acsl5

1179. EC:6.2.1.3, EC 6.2.1.15
   coenzyme a + atp c10h12n5o13p3 + arachidonic acid → amp c10h12n5o7p + diphosphate + c20:4-coa  (endoplasmic reticulum)
   Genes: Acsl4 or Acsl3 or Acsbg2 or Slc27a2 or Acsl1 or Acsl6 or Acsl5

1180. fatty-acyl-CoA elongase (n-C22:4CoA)
   proton + c20:4-coa + malonyl-coa → co2 + coenzyme a + 3-oxo-cis-15-tetracosaenoyl-coa  (endoplasmic reticulum)
   Genes: Elovl5 or Elovl2

1181. RE3151R
   proton + c20:4-coa + malonyl-coa → co2 + coenzyme a + (7Z,10Z,13Z,16Z)-3-oxodocosatetraenoyl-CoA(4-)  (endoplasmic reticulum)
   Genes: Elovl1 or Elovl2 or Elovl3 or Elovl4 or Elovl5 or LOC100763438 or Elovl7

1182. RE3152R
   proton + nicotinamide adenine dinucleotide phosphate - reduced + (7Z,10Z,13Z,16Z)-3-oxodocosatetraenoyl-CoA(4-) ⇌ nicotinamide adenine dinucleotide phosphate + 3(s)-hydroxy-docosa-7,10,13,16-all-cis-tetraenoyl-coa  (endoplasmic reticulum)
   Genes: Tecr

1183. EC:6.2.1.3
   coenzyme a + atp c10h12n5o13p3 + hexadecenoate (n-c16:1) → amp c10h12n5o7p + diphosphate + hexadec-2-enoyl-CoA  (endoplasmic reticulum)
   Genes: Acsl4 or Acsl3 or Acsbg2 or Slc27a2 or Acsl1 or Acsl6 or Acsl5

1184. fatty-acyl-CoA elongase (n-C18:1CoA)
   proton + hexadec-2-enoyl-CoA + malonyl-coa → co2 + coenzyme a + 3-oxo-(9Z)-octadecenoyl-CoA  (endoplasmic reticulum)
   Genes: LOC100763438 or Elovl5

1185. Hydroxysteroid 17-Beta Dehydrogenase 2 (n-C18:1CoA)
   proton + nicotinamide adenine dinucleotide phosphate - reduced + 3-oxo-(9Z)-octadecenoyl-CoA ⇌ nicotinamide adenine dinucleotide phosphate + (S)-3-hyroxy-(9Z)-octadecenoyl-CoA  (endoplasmic reticulum)

1186. Hydroxy-Acyl-CoA Dehydrogenase (n-C18:1CoA)
   (S)-3-hyroxy-(9Z)-octadecenoyl-CoA ⇌ h2o + (2E,9Z)-octadecadienoyl-CoA(4-)  (endoplasmic reticulum)
   Genes: Ehhadh

1187. Malonoyl-CoA:L-carnitine O-malonoyltransferase
   proton + l-carnitine + malonyl-coa ⇌ coenzyme a + Malonylcarnitine  (endoplasmic reticulum)
   Genes: Cpt1a or Cpt2

1188. Malonoyl-CoA:L-carnitine O-malonoyltransferase
   coenzyme a + Malonylcarnitine → proton + l-carnitine + malonyl coa c24h33n7o19p3s  (mitochondrion)
   Genes: Crat or Cpt2

1189. Malonyl-CoA Decarboxylase, mitochondrial, EC 4.1.1.9
   proton + malonyl coa c24h33n7o19p3s → acetyl-coa + co2  (mitochondrion)
   Genes: Mlycd

1190. Malonoyl-CoA:L-carnitine O-malonoyltransferase
   coenzyme a + Malonylcarnitine → proton + l-carnitine + malonyl coa c24h33n7o19p3s  (peroxisome)
   Genes: Crat or Crot

1191. carnitine dimethyl nonanoyl transferase, revsible, peroxisomal
   l-carnitine + 4,8 dimethylnonanoyl-coa ⇌ coenzyme a + 4,8 dimethylnonanoyl carnitine  (peroxisome)
   Genes: Crat or Crot

1192. carnitine O-aceyltransferase, peroxisomal
   l-carnitine + propanoyl-coa ⇌ coenzyme a + propionyl-carnitine  (peroxisome)
   Genes: Crat

1193. Malonyl-CoA Decarboxylase peroxisomal, EC 4.1.1.9
   proton + malonyl coa c24h33n7o19p3s → acetyl-coa + co2  (peroxisome)
   Genes: Mlycd

1194. mitochondrial acyl-CoA thioesterase (C18:4)
   h2o + glutaryl coenzyme a → coenzyme a + proton + glutarate  (mitochondrion)
   Genes: Acot9 or Acot13 or Them4

1195. 3-hydroxyacyl-CoA dehydratase (pristanoyl-CoA)
   h2o + trans-2,3-dehydropristanoyl coenzyme a ⇌ 3(r)-hydroxy-pristanoyl-coa  (peroxisome)
   Genes: Hsd17b4 or Ehhadh

1196. 3-hydroxyacyl-CoA dehydrogenase (pristanoyl-CoA)
   nicotinamide adenine dinucleotide + 3(r)-hydroxy-pristanoyl-coa → proton + nicotinamide adenine dinucleotide - reduced + 3-ketopristanoyl-coa  (peroxisome)
   Genes: Hsd17b4 or Ehhadh

1197. propanoyl-CoA C-acyltransferase (pristanoyl-CoA)
   coenzyme a + 3-ketopristanoyl-coa → propanoyl-coa + 4,8,12-Trimethyltridecanoyl-CoA  (peroxisome)
   Genes: Scp2 or Scp2d1

1198. Propionyl Coenzyme A C2-Trimethyltridecanoyltransferase
   coenzyme a + 3-oxo-(2s,6r,10r)-trimethyl-hendecanoyl-coa ⇌ 4,8 dimethylnonanoyl-coa + propanoyl-coa  (peroxisome)
   Genes: Scp2

1199. alpha-Methylacyl-CoA racemase (trimethyltridecanoyl-CoA)
   4,8,12-Trimethyltridecanoyl-CoA ⇌ (4s,8r,12r)-trimethyl tridecanoyl-coa  (peroxisome)
   Genes: LOC100758278

1200. acyl-CoA oxidase (trimethyltridecanoyl-CoA)
   o2 + (4s,8r,12r)-trimethyl tridecanoyl-coa → hydrogen peroxide + (4r,8r,12r)-trimethyl-2e-tridecenoyl coenzyme a  (peroxisome)
   Genes: Acox3

1201. 3-hydroxyacyl-CoA dehydratase (trimethyltridecanoyl-CoA)
   h2o + (4r,8r,12r)-trimethyl-2e-tridecenoyl coenzyme a ⇌ 3(r)-hydroxy-(4r,8r,12r)-trimethyl-tridecanoyl coenzyme a  (peroxisome)
   Genes: Hsd17b4 or Ehhadh

1202. 3-hydroxyacyl-CoA dehydrogenase (trimethyltridecanoyl-CoA)
   nicotinamide adenine dinucleotide + 3(r)-hydroxy-(4r,8r,12r)-trimethyl-tridecanoyl coenzyme a → proton + nicotinamide adenine dinucleotide - reduced + 3-oxo-(4r,8r,12r)-trimethyl-tridecanoyl coenzyme a  (peroxisome)
   Genes: Hsd17b4 or Ehhadh

1203. acetyl-CoA C-acyltransferase (trimethyltridecanoyl-CoA)
   coenzyme a + 3-oxo-(4r,8r,12r)-trimethyl-tridecanoyl coenzyme a → acetyl-coa + (2r,6r,10r)-trimethyl-hendecanoyl coenzyme a  (peroxisome)
   Genes: LOC100754813 or LOC100753943

1204. alpha-Methylacyl-CoA racemase (trimethyl-tridecanoyl-CoA)
   (2r,6r,10r)-trimethyl-hendecanoyl coenzyme a ⇌ (2s,6r,10r)-trimethyl-hendecanoyl coenzyme a  (peroxisome)
   Genes: LOC100758278

1205. acyl-CoA oxidase (trimethyl-tridecanoyl-CoA)
   o2 + (2s,6r,10r)-trimethyl-hendecanoyl coenzyme a → hydrogen peroxide + (2s,6r,10r)-trimethyl-(2e)-hendecenoyl-coa  (peroxisome)
   Genes: Acox3

1206. 3-hydroxyacyl-CoA dehydratase (trimethyl-tridecanoyl-CoA)
   h2o + (2s,6r,10r)-trimethyl-(2e)-hendecenoyl-coa ⇌ 3(r)-hydroxy-(2s,6r,10)-trimethyl-hendecanoyl-coa  (peroxisome)
   Genes: Hsd17b4 or Ehhadh

1207. 3-hydroxyacyl-CoA dehydrogenase (trimethyl-tridecanoyl-CoA)
   nicotinamide adenine dinucleotide + 3(r)-hydroxy-(2s,6r,10)-trimethyl-hendecanoyl-coa → proton + nicotinamide adenine dinucleotide - reduced + 3-oxo-(2s,6r,10r)-trimethyl-hendecanoyl-coa  (peroxisome)
   Genes: Hsd17b4 or Ehhadh

1208. propanoyl-CoA C-acyltransferase (trimethyltridecanoyl-CoA)
   coenzyme a + 3-oxo-(2s,6r,10r)-trimethyl-hendecanoyl-coa → 4,8 dimethylnonanoyl-coa + propanoyl-coa  (peroxisome)
   Genes: Scp2 or Scp2d1

1209. 3-Hydroxyacyl Coenzyme A Dehydrogenase
   nicotinamide adenine dinucleotide + 3(r)-hydroxy-(2s,6r,10)-trimethyl-hendecanoyl coenzyme a ⇌ proton + nicotinamide adenine dinucleotide - reduced + 3-oxo-(2s,6r,10r)-trimethyl-hendecanoyl-coa  (peroxisome)
   Genes: Hsd17b4 or Ehhadh

1210. Alpha-Methylacyl Coenzyme A Racemase
   (2s,6r,10r)-trimethyl-hendecanoyl coenzyme a ⇌ (2r,6r,10r)-trimethyl-hendecanoyl coenzyme a  (peroxisome)
   Genes: LOC100758278

1211. Acyl Coenzyme A Oxidase
   o2 + (2s,6r,10r)-trimethyl-hendecanoyl coenzyme a → hydrogen peroxide + (2s,6r,10r)-trimethyl-2e-hendecenoyl coenzyme a  (peroxisome)
   Genes: Acox3 or Acox1

1212. Enoyl Coenzyme A Hydratase
   h2o + (2s,6r,10r)-trimethyl-2e-hendecenoyl coenzyme a ⇌ 3(r)-hydroxy-(2s,6r,10)-trimethyl-hendecanoyl coenzyme a  (peroxisome)
   Genes: Ehhadh

1213. 3-Hydroxyacyl Coenzyme A Dehydrogenase
   nicotinamide adenine dinucleotide + 3(r)-hydroxy-pristanoyl-coa ⇌ proton + nicotinamide adenine dinucleotide - reduced + 3-oxopristanoyl coenzyme a  (peroxisome)
   Genes: Hsd17b4 or Ehhadh

1214. 4, 8, 12-Trimethyltridecanoyl Coenzyme A:Propanoyl Coenzyme A C2-4, 8, 12-Trimethyltridecanoyltransferase
   coenzyme a + 3-oxopristanoyl coenzyme a → propanoyl-coa + 4,8,12-Trimethyltridecanoyl-CoA  (peroxisome)
   Genes: LOC100754813 or Myo5b

1215. acyl-CoA oxidase (n-6,C16:2)
   o2 + cis,cis-palmito-7,10-dienoyl coenzyme a → hydrogen peroxide + trans,cis,cis-2,7,10-hexadecatrienoyl-coa  (peroxisome)
   Genes: Acox1

1216. 3-hydroxyacyl-CoA dehydratase (n-6,C16:2)
   h2o + trans,cis,cis-2,7,10-hexadecatrienoyl-coa ⇌ (3S)-3-Hydroxy-cis,cis-palmito-7,10-dienoyl-CoA  (peroxisome)
   Genes: Hsd17b4 or Ehhadh

1217. 3-hydroxyacyl-CoA dehydrogenase (n-6,C16:2)
   nicotinamide adenine dinucleotide + (3S)-3-Hydroxy-cis,cis-palmito-7,10-dienoyl-CoA → proton + nicotinamide adenine dinucleotide - reduced + 3-oxo-(7Z,10Z)-hexadecadienoyl-CoA  (peroxisome)
   Genes: Hsd17b4 or Ehhadh

1218. acetyl-CoA C-acyltransferase (n-6,C16:2)
   coenzyme a + 3-oxo-(7Z,10Z)-hexadecadienoyl-CoA → acetyl-coa + cis,cis-myristo-5,8-dienoyl coenzyme a  (peroxisome)
   Genes: LOC100754813 or LOC100753943

1219. acyl-CoA oxidase (n-6,C18:2)
   o2 + linoleic coenzyme a → hydrogen peroxide + trans,cis,cis-2,9,12-octadecatrienoyl coenzyme a  (peroxisome)
   Genes: Acox1

1220. 3-hydroxyacyl-CoA dehydratase (n-6,C18:2)
   h2o + trans,cis,cis-2,9,12-octadecatrienoyl coenzyme a ⇌ (3S)-3-Hydroxylinoleoyl-CoA  (peroxisome)
   Genes: Hsd17b4 or Ehhadh

1221. 3-hydroxyacyl-CoA dehydrogenase (n-6,C18:2)
   nicotinamide adenine dinucleotide + (3S)-3-Hydroxylinoleoyl-CoA → proton + nicotinamide adenine dinucleotide - reduced + 3-oxolinoleoyl-coa; 3-oxo-(9z,12z)-9,12-octadecadienoyl coa  (peroxisome)
   Genes: Hsd17b4 or Ehhadh

1222. acetyl-CoA C-acyltransferase (n-6,C18:2)
   coenzyme a + 3-oxolinoleoyl-coa; 3-oxo-(9z,12z)-9,12-octadecadienoyl coa → acetyl-coa + cis,cis-palmito-7,10-dienoyl coenzyme a  (peroxisome)
   Genes: LOC100754813 or LOC100753943

1223. acyl-CoA thioesterase (C10:0)
   h2o + decanoyl-coa (n-c10:0coa) → proton + coenzyme a + decanoate (n-c10:0)  (cytosol)
   Genes: Acot7 or Acot13 or Them4

1224. fatty-acid--CoA ligase (n-C10:0)
   atp c10h12n5o13p3 + coenzyme a + decanoate (n-c10:0) → amp c10h12n5o7p + diphosphate + decanoyl-coa (n-c10:0coa)  (cytosol)
   Genes: Acsl1 or Acsl3

1225. peroxisomal acyl-CoA thioesterase (C18:13)
   h2o + linoleic coenzyme a → proton + coenzyme a + Linoleic Acid  (peroxisome)
   Genes: Them5 or LOC100773433

1226. fatty-acid--CoA ligase (n-C18:21)
   coenzyme a + atp c10h12n5o13p3 + Linoleic Acid → diphosphate + amp c10h12n5o7p + linoleic coenzyme a  (peroxisome)
   Genes: Acsl1 or Acsl3 or Acsl4 or Acsl5 or Acsl6 or Acsbg1 or Acsbg2 or LOC100773414

1227. peroxisomal acyl-CoA thioesterase (C18:32)
   h2o + (9Z,12Z,15Z-Octadecatrienoyl) coenzyme A → proton + coenzyme a + alpha-linolenate  (peroxisome)
   Genes: Them5 or LOC100773433

1228. fatty-acid--CoA ligase (n-C18:32)
   coenzyme a + atp c10h12n5o13p3 + alpha-linolenate → diphosphate + amp c10h12n5o7p + (9Z,12Z,15Z-Octadecatrienoyl) coenzyme A  (peroxisome)
   Genes: Acsl1 or Acsl3 or Acsl4 or Acsl5 or Acsl6 or Acsbg1 or Acsbg2 or LOC100773414

1229. peroxisomal acyl-CoA thioesterase (C20:31)
   h2o + dihomo-gamma-linolenyl coenzyme a → proton + coenzyme a + dihomo-gamma-linolenic acid (n-6)  (peroxisome)
   Genes: Them5 or LOC100773433

1230. fatty-acid--CoA ligase (n-C20:3)
   coenzyme a + atp c10h12n5o13p3 + dihomo-gamma-linolenic acid (n-6) → diphosphate + amp c10h12n5o7p + dihomo-gamma-linolenyl coenzyme a  (peroxisome)
   Genes: Acsl1 or Acsl3 or Acsl4 or Acsl5 or Acsl6 or Acsbg2 or LOC100773414

1231. acyl-CoA thioesterase (C8:0)
   h2o + octenoyl coenzyme a → proton + coenzyme a + octanoate (n-c8:0)  (cytosol)
   Genes: Acot7 or Acot13

1232. fatty-acid--CoA ligase (octanoate)
   atp c10h12n5o13p3 + coenzyme a + octanoate (n-c8:0) → amp c10h12n5o7p + diphosphate + octenoyl coenzyme a  (cytosol)
   Genes: LOC100767739 or LOC100767354 or Acsm3 or Acsf2

1233. alpha-Methylacyl-CoA racemase (pristanoyl-CoA)
   pristanoyl-coa; 2,6,10,14-tetramethylpentadecanoyl-coa ⇌ (2s)-pristanoyl coenzyme a  (peroxisome)
   Genes: LOC100758278

1234. Alpha-Methylacyl Coenzyme A Racemase
   (2s)-pristanoyl coenzyme a ⇌ (2r)-pristanoyl coenzyme a  (peroxisome)
   Genes: LOC100758278

1235. Alpha-Methylacyl Coenzyme A Racemase
   (2r)-pristanoyl coenzyme a ⇌ pristanoyl-coa; 2,6,10,14-tetramethylpentadecanoyl-coa  (peroxisome)
   Genes: LOC100758278

1236. acyl-CoA oxidase (pristanoyl-CoA)
   o2 + (2s)-pristanoyl coenzyme a → hydrogen peroxide + trans-2,3-dehydropristanoyl coenzyme a  (peroxisome)
   Genes: Acox3 or Acox1

1237. electron transfer flavoprotein
   flavin adenine dinucleotide reduced + electron transfer flavoprotein oxidized → flavin adenine dinucleotide oxidized + electron transfer flavoprotein reduced  (mitochondrion)
   Genes: Etfa and Etfb

1238. Electron transfer flavoprotein-ubiquinone oxidoreductase
   ubiquinone-10 + electron transfer flavoprotein reduced → ubiquinol-10 + electron transfer flavoprotein oxidized  (mitochondrion)
   Genes: Etfdh

1239. fatty-acid--CoA ligase (n-C12:0)
   atp c10h12n5o13p3 + coenzyme a + dodecanoate (n-c12:0) → amp c10h12n5o7p + diphosphate + dodecanoyl-coa (n-c12:0coa)  (cytosol)
   Genes: Acsl1 or Acsl3

1240. acyl-CoA thioesterase (C12:0)
   h2o + dodecanoyl-coa (n-c12:0coa) → proton + coenzyme a + dodecanoate (n-c12:0)  (cytosol)
   Genes: Acot7 or Acot11 or Acot13 or LOC100773433

1241. fatty-acid--CoA ligase, EC 6.2.1.3
   atp c10h12n5o13p3 + coenzyme a + Linoleic Acid → amp c10h12n5o7p + diphosphate + linoleic coenzyme a  (cytosol)
   Genes: Acsl1 or Acsl3 or Acsbg1 or Acsl4 or Acsl6 or LOC100772169 or Acsbg2 or Acsl5 or LOC100773414 or Slc27a3

1242. acyl-CoA thioesterase (C18:13)
   h2o + linoleic coenzyme a → proton + coenzyme a + Linoleic Acid  (cytosol)
   Genes: Acot7 or Acot11 or Acot13 or LOC100773433

1243. Linoleoyl Coenzyme A, Ferrocytochrome B5:Oxygen Oxidoreductase (6, 7 Cis-Dehydrogenating)
   proton + o2 + nicotinamide adenine dinucleotide phosphate - reduced + linoleic coenzyme a → 2 h2o + nicotinamide adenine dinucleotide phosphate + gamma-linolenoyl-coa  (cytosol)
   Genes: Fads2 or Fads1 or Fads3

1244. acyl-CoA thioesterase (C18:31)
   h2o + gamma-linolenoyl-coa → proton + coenzyme a + gamma-linolenic acid  (cytosol)
   Genes: Acot7 or Acot11 or Acot13 or LOC100773433

1245. fatty-acid--CoA ligase
   atp c10h12n5o13p3 + coenzyme a + gamma-linolenic acid → amp c10h12n5o7p + diphosphate + gamma-linolenoyl-coa  (cytosol)
   Genes: Acsl1 or Acsl3 or Acsbg1 or Acsl4 or Acsl6 or LOC100772169 or Acsbg2 or Acsl5 or LOC100773414 or Slc27a3

1246. fatty-acid--CoA ligase
   atp c10h12n5o13p3 + coenzyme a + dihomo-gamma-linolenic acid (n-6) → amp c10h12n5o7p + diphosphate + dihomo-gamma-linolenyl coenzyme a  (cytosol)
   Genes: Acsl1 or Acsl3 or Acsl4 or Acsl5 or Acsl6 or Acsbg2 or LOC100773414

1247. acyl-CoA thioesterase (C20:31)
   h2o + dihomo-gamma-linolenyl coenzyme a → proton + coenzyme a + dihomo-gamma-linolenic acid (n-6)  (cytosol)
   Genes: Acot7 or Acot11 or Acot13 or LOC100773433

1248. HMR 2380
   proton + o2 + nicotinamide adenine dinucleotide phosphate - reduced + dihomo-gamma-linolenyl coenzyme a → 2 h2o + nicotinamide adenine dinucleotide phosphate + c20:4-coa  (cytosol)
   Genes: Fads2 or Fads1 or Fads3

1249. acyl-CoA thioesterase (C20:4)
   h2o + c20:4-coa → proton + coenzyme a + arachidonic acid  (cytosol)
   Genes: Acot7 or Acot11 or Acot13 or LOC100773433

1250. fatty-acid--CoA ligase, EC 6.2.1.15
   atp c10h12n5o13p3 + coenzyme a + arachidonic acid → amp c10h12n5o7p + diphosphate + c20:4-coa  (cytosol)
   Genes: Acsl1 or Acsl5 or Acsl6

1251. fatty-acid--CoA ligase
   atp c10h12n5o13p3 + coenzyme a + docosa-4,7,10,13,16-pentaenoic acid (n-6) → amp c10h12n5o7p + diphosphate + docosa-4,7,10,13,16-pentaenoyl coenzyme a  (cytosol)
   Genes: Acsl1 or Acsl3 or Slc27a2 or Slc27a2 or Acsl4 or Acsl6 or LOC100772169 or Acsbg2 or Acsl5 or LOC100773414

1252. Palmitoyl Coenzyme A Hydrolase
   h2o + docosa-4,7,10,13,16-pentaenoyl coenzyme a → proton + coenzyme a + docosa-4,7,10,13,16-pentaenoic acid (n-6)  (cytosol)
   Genes: LOC100753222 or LOC100753824 or Acot7 or Baat or LOC100756541 or Them5 or Them4 or LOC100772859 or LOC100773433 or LOC118238884

1253. fatty-acid--CoA ligase
   atp c10h12n5o13p3 + coenzyme a + cervonic acid, c22:6 n-3 → amp c10h12n5o7p + diphosphate + cervonyl coenzyme a  (cytosol)
   Genes: Acsl3 or Acsl1

1254. acyl-coenzyme A thioesterase (n-C22:6CoA)
   h2o + cervonyl coenzyme a → proton + coenzyme a + cervonic acid, c22:6 n-3  (cytosol)
   Genes: Acot7 or Acot11 or Acot13 or LOC100773433

1255. fatty-acid--CoA ligase
   atp c10h12n5o13p3 + coenzyme a + tetracosatetraenoic acid n-6 → amp c10h12n5o7p + diphosphate + tetracosatetraenoyl coenzyme a  (cytosol)
   Genes: Slc27a1 or Slc27a2 or Slc27a3 or Slc27a4 or Slc27a5 or Slc27a6

1256. Palmitoyl Coenzyme A Hydrolase
   h2o + tetracosatetraenoyl coenzyme a → proton + coenzyme a + tetracosatetraenoic acid n-6  (cytosol)
   Genes: LOC100753222 or LOC100753824 or Acot7 or Baat or LOC100756541 or Them5 or Them4 or LOC100772859 or LOC100773433 or LOC118238884

1257. fatty-acid--CoA ligase
   atp c10h12n5o13p3 + coenzyme a + tetracosapentaenoic acid, n-6 → amp c10h12n5o7p + diphosphate + tetracosapentaenoyl coenzyme a, n-6  (cytosol)
   Genes: Slc27a1 or Slc27a2 or Slc27a3 or Slc27a4 or Slc27a5 or Slc27a6

1258. Palmitoyl Coenzyme A Hydrolase
   h2o + tetracosapentaenoyl coenzyme a, n-6 → proton + coenzyme a + tetracosapentaenoic acid, n-6  (cytosol)
   Genes: LOC100753222 or LOC100753824 or Acot7 or Baat or LOC100756541 or Them5 or Them4 or LOC100772859 or LOC100773433 or LOC118238884

1259. fatty-acid--CoA ligase
   atp c10h12n5o13p3 + coenzyme a + tetracosapentaenoic acid, n-3 → amp c10h12n5o7p + diphosphate + tetracosapentaenoyl coenzyme a, n-3  (cytosol)
   Genes: Slc27a1 or Slc27a2 or Slc27a3 or Slc27a4 or Slc27a5 or Slc27a6

1260. Palmitoyl Coenzyme A Hydrolase
   h2o + tetracosapentaenoyl coenzyme a, n-3 → proton + coenzyme a + tetracosapentaenoic acid, n-3  (cytosol)
   Genes: LOC100753222 or LOC100753824 or Acot7 or Baat or LOC100756541 or Them5 or Them4 or LOC100772859 or LOC100773433 or LOC118238884

1261. fatty-acid--CoA ligase
   atp c10h12n5o13p3 + coenzyme a + tetracosahexaenoic acid, n-3 → amp c10h12n5o7p + diphosphate + tetracosahexaenoyl coenzyme a  (cytosol)
   Genes: Slc27a1 or Slc27a2 or Slc27a3 or Slc27a4 or Slc27a5 or Slc27a6

1262. Palmitoyl Coenzyme A Hydrolase
   h2o + tetracosahexaenoyl coenzyme a → proton + coenzyme a + tetracosahexaenoic acid, n-3  (cytosol)
   Genes: LOC100753222 or LOC100753824 or Acot7 or Baat or LOC100756541 or Them5 or Them4 or LOC100772859 or LOC100773433 or LOC118238884

1263. Long-Chain-Fatty-Acid Coenzyme A Ligase
   atp c10h12n5o13p3 + coenzyme a + 10z-heptadecenoic acid ⇌ amp c10h12n5o7p + diphosphate + 10z-heptadecenoyl coenzyme a  (cytosol)
   Genes: Acsl4 or Acsbg1 or Acsl3 or Acsbg2 or Slc27a2 or Acsl1 or Acsl6 or Acsl5

1264. Palmitoyl Coenzyme A Hydrolase
   h2o + 10z-heptadecenoyl coenzyme a → proton + coenzyme a + 10z-heptadecenoic acid  (cytosol)
   Genes: LOC100753222 or LOC100753824 or Acot7 or Baat or LOC100756541 or Them5 or Them4 or LOC100772859 or LOC100773433 or LOC118238884

1265. Long-Chain-Fatty-Acid Coenzyme A Ligase
   atp c10h12n5o13p3 + coenzyme a + 9z-heptadecenoic acid ⇌ amp c10h12n5o7p + diphosphate + 9z-heptadecenoyl coenzyme a  (cytosol)
   Genes: Acsl4 or Acsbg1 or Acsl3 or Acsbg2 or Slc27a2 or Acsl1 or Acsl6 or Acsl5

1266. Palmitoyl Coenzyme A Hydrolase
   h2o + 9z-heptadecenoyl coenzyme a → proton + coenzyme a + 9z-heptadecenoic acid  (cytosol)
   Genes: LOC100753222 or LOC100753824 or Acot7 or Baat or LOC100756541 or Them5 or Them4 or LOC100772859 or LOC100773433 or LOC118238884

1267. Long-Chain-Fatty-Acid Coenzyme A Ligase
   atp c10h12n5o13p3 + coenzyme a + tricosanoic acid ⇌ amp c10h12n5o7p + diphosphate + tricosanoyl coenzyme a  (cytosol)
   Genes: Acsl4 or Acsbg1 or Acsl3 or Acsbg2 or Slc27a2 or Acsl1 or Acsl6 or Acsl5

1268. Palmitoyl Coenzyme A Hydrolase
   h2o + tricosanoyl coenzyme a → proton + coenzyme a + tricosanoic acid  (cytosol)
   Genes: LOC100753222 or LOC100753824 or Acot7 or Baat or LOC100756541 or Them5 or Them4 or LOC100772859 or LOC100773433 or LOC118238884

1269. Long-Chain-Fatty-Acid Coenzyme A Ligase
   atp c10h12n5o13p3 + coenzyme a + 11z,14z-eicosadienoic acid ⇌ amp c10h12n5o7p + diphosphate + cis,cis-11,14-eicosadienoyl-coa  (cytosol)
   Genes: Acsl4 or Acsbg1 or Acsl3 or Acsbg2 or Slc27a2 or Acsl1 or Acsl6 or Acsl5

1270. Palmitoyl Coenzyme A Hydrolase
   h2o + cis,cis-11,14-eicosadienoyl-coa → proton + coenzyme a + 11z,14z-eicosadienoic acid  (cytosol)
   Genes: LOC100753222 or LOC100753824 or Acot7 or Baat or LOC100756541 or Them5 or Them4 or LOC100772859 or LOC100773433 or LOC118238884